# Biosynthesis of cofactors - Synechococcus sp. KORDI-100 (part 1 of 2)
KEGG pathway synk01240
Organism: Synechococcus sp. KORDI-100 (Prokaryotes > Bacteria > Cyanobacteriota > Synechococcus)
The steps and any description are KEGG's general ones. This genome's genes are matched to them by orthology.
Only part of this genome's gene assignments is listed here.
Class: Pathway map

Pimeloyl-ACP biosynthesis, BioC-BioH pathway, malonyl-ACP => pimeloyl-ACP (module M00572, complete in this genome)
1) Malonyl-[acyl-carrier protein] => Malonyl-[acp] methyl ester. S-Adenosyl-L-methionine + Malonyl-[acyl-carrier protein] <=> S-Adenosyl-L-homocysteine + Malonyl-[acp] methyl ester (R09543, EC 2.1.1.197). Catalysed by malonyl-CoA O-methyltransferase: KR100_12705.
2) Malonyl-[acp] methyl ester => 3-Ketoglutaryl-[acp] methyl ester. Malonyl-[acp] methyl ester + Malonyl-[acyl-carrier protein] <=> 3-Ketoglutaryl-[acp] methyl ester + CO2 + Acyl-carrier protein (R10115, EC 2.3.1.179). Catalysed by 3-oxoacyl-[acyl-carrier-protein] synthase II: KR100_01835, KR100_13670.
3) 3-Ketoglutaryl-[acp] methyl ester => 3-Hydroxyglutaryl-[acp] methyl ester. 3-Ketoglutaryl-[acp] methyl ester + NADPH + H+ <=> 3-Hydroxyglutaryl-[acp] methyl ester + NADP+ (R10116, EC 1.1.1.100). Catalysed by 3-oxoacyl-[acyl-carrier protein] reductase: KR100_04680.
4) 3-Hydroxyglutaryl-[acp] methyl ester => Enoylglutaryl-[acp] methyl ester. 3-Hydroxyglutaryl-[acp] methyl ester <=> Enoylglutaryl-[acp] methyl ester + H2O (R10117, EC 4.2.1.59). Catalysed by 3-hydroxyacyl-[acyl-carrier-protein] dehydratase: KR100_13170.
5) Enoylglutaryl-[acp] methyl ester => Glutaryl-[acp] methyl ester. Enoylglutaryl-[acp] methyl ester + NADPH + H+ <=> Glutaryl-[acp] methyl ester + NADP+ (R10118, EC 1.3.1.10). Catalysed by enoyl-[acyl-carrier protein] reductase I: KR100_02420.
6) Glutaryl-[acp] methyl ester => 3-Ketopimeloyl-[acp] methyl ester. Glutaryl-[acp] methyl ester + Malonyl-[acyl-carrier protein] <=> 3-Ketopimeloyl-[acp] methyl ester + CO2 + Acyl-carrier protein (R10119, EC 2.3.1.179). Catalysed by 3-oxoacyl-[acyl-carrier-protein] synthase II: KR100_01835, KR100_13670.
7) 3-Ketopimeloyl-[acp] methyl ester => 3-Hydroxypimeloyl-[acp] methyl ester. 3-Ketopimeloyl-[acp] methyl ester + NADPH + H+ <=> 3-Hydroxypimeloyl-[acp] methyl ester + NADP+ (R10120, EC 1.1.1.100). Catalysed by 3-oxoacyl-[acyl-carrier protein] reductase: KR100_04680.
8) 3-Hydroxypimeloyl-[acp] methyl ester => Enoylpimeloyl-[acp] methyl ester. 3-Hydroxypimeloyl-[acp] methyl ester <=> Enoylpimeloyl-[acp] methyl ester + H2O (R10121, EC 4.2.1.59). Catalysed by 3-hydroxyacyl-[acyl-carrier-protein] dehydratase: KR100_13170.
9) Enoylpimeloyl-[acp] methyl ester => Pimeloyl-[acyl-carrier protein] methyl ester. Enoylpimeloyl-[acp] methyl ester + NADPH + H+ <=> Pimeloyl-[acyl-carrier protein] methyl ester + NADP+ (R10122, EC 1.3.1.10). Catalysed by enoyl-[acyl-carrier protein] reductase I: KR100_02420.
10) Pimeloyl-[acyl-carrier protein] methyl ester => Pimeloyl-[acyl-carrier protein]. Pimeloyl-[acyl-carrier protein] methyl ester + H2O <=> Pimeloyl-[acyl-carrier protein] + Methanol (R09725, EC 3.1.1.85). Catalysed by pimeloyl-[acyl-carrier protein] methyl ester esterase: KR100_12700.

Heme biosynthesis, plants and bacteria, glutamate => heme (module M00121, complete in this genome)
1) L-Glutamate => L-Glutamyl-tRNA(Glu). tRNA(Glu) + L-Glutamate + ATP <=> L-Glutamyl-tRNA(Glu) + Diphosphate + AMP (R05578, EC 6.1.1.17). Catalysed by glutamyl-tRNA synthetase: KR100_04815, KR100_13000.
2) L-Glutamyl-tRNA(Glu) => (S)-4-Amino-5-oxopentanoate. L-Glutamyl-tRNA(Glu) + NADPH + H+ <=> (S)-4-Amino-5-oxopentanoate + tRNA(Glu) + NADP+ (R04109, EC 1.2.1.70). Catalysed by glutamyl-tRNA reductase: KR100_09410.
3) (S)-4-Amino-5-oxopentanoate => 5-Aminolevulinate. 5-Aminolevulinate <=> (S)-4-Amino-5-oxopentanoate (R02272, EC 5.4.3.8). Catalysed by glutamate-1-semialdehyde 2,1-aminomutase: KR100_01340, KR100_04945.
4) 5-Aminolevulinate => Porphobilinogen. 2 5-Aminolevulinate <=> Porphobilinogen + 2 H2O (R00036, EC 4.2.1.24). Catalysed by porphobilinogen synthase: KR100_04075.
5) Porphobilinogen => Hydroxymethylbilane. 4 Porphobilinogen + H2O <=> Hydroxymethylbilane + 4 Ammonia (R00084, EC 2.5.1.61). Catalysed by hydroxymethylbilane synthase: KR100_05070.
6) Hydroxymethylbilane => Uroporphyrinogen III. Hydroxymethylbilane <=> Uroporphyrinogen III + H2O (R03165, EC 4.2.1.75). Catalysed by uroporphyrinogen-III synthase: KR100_14585.
7) Uroporphyrinogen III => Coproporphyrinogen III. Uroporphyrinogen III <=> Coproporphyrinogen III + 4 CO2 (R03197, EC 4.1.1.37). Catalysed by uroporphyrinogen decarboxylase: KR100_11015.
8) Coproporphyrinogen III => Protoporphyrinogen IX. Coproporphyrinogen III + Oxygen <=> Protoporphyrinogen IX + 2 CO2 + 2 H2O (R03220, EC 1.3.3.3). Catalysed by coproporphyrinogen III oxidase: KR100_03530.
9) Protoporphyrinogen IX => Protoporphyrin. Reaction R03222 or R09489 or R12605.
10) Protoporphyrin => Heme. Protoporphyrin + Fe2+ <=> Heme + 2 H+ (R00310, EC 4.98.1.1). Catalysed by protoporphyrin/coproporphyrin ferrochelatase: KR100_05310.

Pyrimidine ribonucleotide biosynthesis, UMP => UDP/UTP,CDP/CTP (module M00052, complete in this genome)
1) UMP <=> UDP. ATP + UMP <=> ADP + UDP (R00158, EC 2.7.4.22). Catalysed by uridylate kinase: pyrH (KR100_05285).
2) UDP <=> UTP. ATP + UDP <=> ADP + UTP (R00156, EC 2.7.4.6). Catalysed by nucleoside-diphosphate kinase: KR100_15395.
3) UTP => CTP. ATP + UTP + Ammonia <=> ADP + Orthophosphate + CTP (R00571, EC 6.3.4.2). Catalysed by CTP synthase: pyrG (KR100_00355). Alternatively: ATP + UTP + L-Glutamine + H2O <=> ADP + Orthophosphate + CTP + L-Glutamate (R00573, EC 6.3.4.2). Catalysed by CTP synthase: pyrG.
4) CTP <=> CDP. ATP + CDP <=> ADP + CTP (R00570, EC 2.7.4.6). Catalysed by nucleoside-diphosphate kinase: KR100_15395.

NAD biosynthesis, aspartate => quinolinate => NAD (module M00115, complete in this genome)
1) L-Aspartate => Iminoaspartate. L-Aspartate + Oxygen <=> Iminoaspartate + Hydrogen peroxide (R00481, EC 1.4.3.16). Catalysed by L-aspartate oxidase: KR100_14435.
2) Iminoaspartate => Quinolinate. Quinolinate + 2 H2O + Orthophosphate <=> Iminoaspartate + Glycerone phosphate (R04292, EC 2.5.1.72). Catalysed by quinolinate synthase: KR100_08270.
3) Quinolinate => Nicotinate D-ribonucleotide. Nicotinate D-ribonucleotide + Diphosphate + CO2 <=> Quinolinate + 5-Phospho-alpha-D-ribose 1-diphosphate (R03348, EC 2.4.2.19). Catalysed by nicotinate-nucleotide pyrophosphorylase (carboxylating): KR100_15115.
4) Nicotinate D-ribonucleotide => Deamino-NAD+. ATP + Nicotinate D-ribonucleotide <=> Diphosphate + Deamino-NAD+ (R03005, EC 2.7.7.18). Catalysed by nicotinate-nucleotide adenylyltransferase: KR100_13510.
5) Deamino-NAD+ => NAD+. ATP + Deamino-NAD+ + L-Glutamine + H2O <=> AMP + Diphosphate + NAD+ + L-Glutamate (R00257, EC 6.3.5.1). Catalysed by NAD+ synthase (glutamine-hydrolysing): KR100_13515.

Coenzyme A biosynthesis, pantothenate => CoA (module M00120, complete in this genome)
1) Pantothenate => D-4'-Phosphopantothenate. ATP + Pantothenate <=> ADP + D-4'-Phosphopantothenate (R03018, EC 2.7.1.33). Catalysed by type III pantothenate kinase: KR100_14250.
2) D-4'-Phosphopantothenate => (R)-4'-Phosphopantothenoyl-L-cysteine. CTP + D-4'-Phosphopantothenate + L-Cysteine <=> CMP + Diphosphate + (R)-4'-Phosphopantothenoyl-L-cysteine (R04231, EC 6.3.2.5). Catalysed by phosphopantothenoylcysteine decarboxylase / phosphopantothenate---cysteine ligase: KR100_02865.
3) (R)-4'-Phosphopantothenoyl-L-cysteine => Pantetheine 4'-phosphate. (R)-4'-Phosphopantothenoyl-L-cysteine <=> Pantetheine 4'-phosphate + CO2 (R03269, EC 4.1.1.36). Catalysed by phosphopantothenoylcysteine decarboxylase / phosphopantothenate---cysteine ligase: KR100_02865.
4) Pantetheine 4'-phosphate => Dephospho-CoA. ATP + Pantetheine 4'-phosphate <=> Diphosphate + Dephospho-CoA (R03035, EC 2.7.7.3). Catalysed by pantetheine-phosphate adenylyltransferase: KR100_08765.
5) Dephospho-CoA => CoA. ATP + Dephospho-CoA <=> ADP + CoA (R00130, EC 2.7.1.24). Catalysed by dephospho-CoA kinase: KR100_15340.

Biotin biosynthesis, pimeloyl-ACP/CoA => biotin (module M00123, complete in this genome)
1) Pimeloyl-[acyl-carrier protein] => 8-Amino-7-oxononanoate. Pimeloyl-[acyl-carrier protein] + L-Alanine <=> 8-Amino-7-oxononanoate + Acyl-carrier protein + CO2 (R10124, EC 2.3.1.47). Catalysed by 8-amino-7-oxononanoate synthase: KR100_12695.
2) New starting compound: Pimeloyl-CoA => 8-Amino-7-oxononanoate. Pimeloyl-CoA + L-Alanine <=> 8-Amino-7-oxononanoate + CoA + CO2 (R03210, EC 2.3.1.47). Catalysed by 8-amino-7-oxononanoate synthase: KR100_12695.
3) 8-Amino-7-oxononanoate => 7,8-Diaminononanoate. S-Adenosyl-L-methionine + 8-Amino-7-oxononanoate <=> S-Adenosyl-4-methylthio-2-oxobutanoate + 7,8-Diaminononanoate (R03231, EC 2.6.1.62). Catalysed by adenosylmethionine---8-amino-7-oxononanoate aminotransferase: KR100_12725.
4) 7,8-Diaminononanoate => Dethiobiotin. ATP + 7,8-Diaminononanoate + CO2 <=> ADP + Orthophosphate + Dethiobiotin (R03182, EC 6.3.3.3). Catalysed by dethiobiotin synthetase: KR100_12710.
5) Dethiobiotin => Biotin. Dethiobiotin + Sulfur donor + 2 S-Adenosyl-L-methionine + 2 e- + 2 H+ <=> Biotin + 2 L-Methionine + 2 5'-Deoxyadenosine (R01078, EC 2.8.1.6). Catalysed by biotin synthase: KR100_07495.

Molybdenum cofactor biosynthesis, GTP => molybdenum cofactor (module M00880, complete in this genome)
1) GTP => (8S)-3',8-Cyclo-7,8-dihydroguanosine 5'-triphosphate. GTP + S-Adenosyl-L-methionine + Reduced acceptor <=> (8S)-3',8-Cyclo-7,8-dihydroguanosine 5'-triphosphate + 5'-Deoxyadenosine + L-Methionine + Acceptor (R09394, EC 4.1.99.22). Catalysed by GTP 3',8-cyclase: KR100_00540.
2) (8S)-3',8-Cyclo-7,8-dihydroguanosine 5'-triphosphate => Precursor Z. (8S)-3',8-Cyclo-7,8-dihydroguanosine 5'-triphosphate + H2O <=> Precursor Z + Diphosphate (R11372, EC 4.6.1.17). Catalysed by cyclic pyranopterin monophosphate synthase: KR100_00575.
3) Precursor Z => Molybdopterin. Precursor Z + 2 Thiocarboxy-[sulfur-carrier protein] <=> Molybdopterin + 2 Sulfur-carrier protein (R09395, EC 2.8.1.12). Catalysed by molybdopterin synthase catalytic subunit: KR100_00595.
4) Molybdopterin => Adenylated molybdopterin. ATP + Molybdopterin <=> Diphosphate + Adenylated molybdopterin (R09726, EC 2.7.7.75). Catalysed by molybdopterin adenylyltransferase: KR100_00605.
5) Adenylated molybdopterin => Molybdoenzyme molybdenum cofactor. Adenylated molybdopterin + Molybdate <=> Molybdoenzyme molybdenum cofactor + AMP + H2O (R09735, EC 2.10.1.1). Catalysed by molybdopterin molybdotransferase: KR100_00580.

Adenine ribonucleotide biosynthesis, IMP => ADP,ATP (module M00049, complete in this genome)
1) IMP => N6-(1,2-Dicarboxyethyl)-AMP. GTP + IMP + L-Aspartate <=> GDP + Orthophosphate + N6-(1,2-Dicarboxyethyl)-AMP (R01135, EC 6.3.4.4). Catalysed by adenylosuccinate synthase: KR100_05175.
2) N6-(1,2-Dicarboxyethyl)-AMP => AMP. N6-(1,2-Dicarboxyethyl)-AMP <=> Fumarate + AMP (R01083, EC 4.3.2.2). Catalysed by adenylosuccinate lyase: KR100_13650.
3) AMP => ADP. ATP + AMP <=> 2 ADP (R00127, EC 2.7.4.3). Catalysed by adenylate kinase: KR100_03290.
4) ADP => ATP. ATP + NDP <=> ADP + Nucleoside triphosphate (R00331, EC 2.7.4.6). Catalysed by nucleoside-diphosphate kinase: KR100_15395.

Lipoic acid biosynthesis, plants and bacteria, octanoyl-ACP => dihydrolipoyl-E2/H (module M00881, complete in this genome)
1) Octanoyl-[acp] => [Lipoyl-carrier protein E2]-N6-octanoyl-L-lysine. Octanoyl-[acp] + Lipoyl-carrier protein E2 <=> [Lipoyl-carrier protein E2]-N6-octanoyl-L-lysine + Acyl-carrier protein (R12427, EC 2.3.1.181). Catalysed by lipoyl(octanoyl) transferase: KR100_12490.
2) [Lipoyl-carrier protein E2]-N6-octanoyl-L-lysine => Enzyme N6-(dihydrolipoyl)lysine. [Lipoyl-carrier protein E2]-N6-octanoyl-L-lysine + [Fe-S] cluster scaffold protein carrying a [4Fe-4S]2+ cluster + 2 S-Adenosyl-L-methionine + 2 Reduced [2Fe-2S] ferredoxin + 8 H+ <=> Enzyme N6-(dihydrolipoyl)lysine + [Fe-S] cluster scaffold protein + 2 Hydrogen sulfide + 4 Fe2+ + 2 L-Methionine + 2 5'-Deoxyadenosine + 2 Oxidized [2Fe-2S] ferredoxin (R12423, EC 2.8.1.8). Catalysed by lipoyl synthase: KR100_03050, KR100_07440.
3) From the substrate of step 1: Octanoyl-[acp] => [Glycine cleavage system H]-N6-octanoyl-L-lysine. Octanoyl-[acp] + Glycine cleavage system H <=> [Glycine cleavage system H]-N6-octanoyl-L-lysine + Acyl-carrier protein (R12428, EC 2.3.1.181). Catalysed by lipoyl(octanoyl) transferase: KR100_12490.
4) [Glycine cleavage system H]-N6-octanoyl-L-lysine => Dihydrolipoylprotein. [Glycine cleavage system H]-N6-octanoyl-L-lysine + [Fe-S] cluster scaffold protein carrying a [4Fe-4S]2+ cluster + 2 S-Adenosyl-L-methionine + 2 Reduced [2Fe-2S] ferredoxin + 8 H+ <=> Dihydrolipoylprotein + [Fe-S] cluster scaffold protein + 2 Hydrogen sulfide + 4 Fe2+ + 2 L-Methionine + 2 5'-Deoxyadenosine + 2 Oxidized [2Fe-2S] ferredoxin (R12424, EC 2.8.1.8). Catalysed by lipoyl synthase: KR100_03050, KR100_07440.

Cobalamin biosynthesis, anaerobic, uroporphyrinogen III => sirohydrochlorin => cobyrinate a,c-diamide (module M00924, partly present)
1) Uroporphyrinogen III => Precorrin 2. 2 S-Adenosyl-L-methionine + Uroporphyrinogen III <=> 2 S-Adenosyl-L-homocysteine + Precorrin 2 (R03194, EC 2.1.1.107). Catalysed by uroporphyrin-III C-methyltransferase: KR100_00610.
2) Precorrin 2 => Sirohydrochlorin. Reaction R03947.
3) Sirohydrochlorin => Cobalt-sirohydrochlorin. Sirohydrochlorin + Cobalt ion <=> Cobalt-sirohydrochlorin + 2 H+ (R05807, EC 4.99.1.3). Catalysed by sirohydrochlorin cobaltochelatase: KR100_06560.
4) Cobalt-sirohydrochlorin => Cobalt-factor III. Cobalt-sirohydrochlorin + S-Adenosyl-L-methionine <=> Cobalt-factor III + S-Adenosyl-L-homocysteine (R05808, EC 2.1.1.151). Catalysed by precorrin-2/cobalt-factor-2 C20-methyltransferase: KR100_12570.
5) Cobalt-factor III => Cobalt-precorrin 4. S-Adenosyl-L-methionine + Cobalt-factor III + Reduced acceptor <=> S-Adenosyl-L-homocysteine + Cobalt-precorrin 4 + Acceptor (R11580, EC 2.1.1.272). Catalysed by cobalt-precorrin 5A hydrolase / cobalt-factor III methyltransferase / precorrin-3B C17-methyltransferase: KR100_03140.
6) Cobalt-precorrin 4 => Cobalt-precorrin 5A. Cobalt-precorrin 4 + S-Adenosyl-L-methionine <=> Cobalt-precorrin 5A + S-Adenosyl-L-homocysteine (R05810, EC 2.1.1.271). Catalysed by precorrin-4/cobalt-precorrin-4 C11-methyltransferase: KR100_04725.
7) Cobalt-precorrin 5A => Cobalt-precorrin 5B. Cobalt-precorrin 5A + H2O <=> Cobalt-precorrin 5B + Acetaldehyde (R07772, EC 3.7.1.12). Catalysed by cobalt-precorrin 5A hydrolase / cobalt-factor III methyltransferase / precorrin-3B C17-methyltransferase: KR100_03140.
8) Cobalt-precorrin 5B => Cobalt-precorrin 6. Cobalt-precorrin 5B + S-Adenosyl-L-methionine <=> Cobalt-precorrin 6 + S-Adenosyl-L-homocysteine (R07773, EC 2.1.1.195). Catalysed by cobalt-precorrin-5B (C1)-methyltransferase: KR100_01050.
9) Cobalt-precorrin 6 => Cobalt-dihydro-precorrin 6. Cobalt-precorrin 6 + NADH + H+ <=> Cobalt-dihydro-precorrin 6 + NAD+ (R05812, EC 1.3.1.106). Catalysed by precorrin-6A/cobalt-precorrin-6A reductase: KR100_05160.
10) Cobalt-dihydro-precorrin 6 => Cobalt-precorrin 7. Cobalt-dihydro-precorrin 6 + S-Adenosyl-L-methionine <=> Cobalt-precorrin 7 + S-Adenosyl-L-homocysteine + CO2 (R07774, EC 2.1.1.196). Catalysed by precorrin-6B C5,15-methyltransferase / cobalt-precorrin-6B C5,C15-methyltransferase: KR100_11510.
11) Cobalt-precorrin 7 => Cobalt-precorrin 8. Cobalt-precorrin 7 + S-Adenosyl-L-methionine <=> Cobalt-precorrin 8 + S-Adenosyl-L-homocysteine (R07775, EC 2.1.1.289). Catalysed by precorrin-6B C5,15-methyltransferase / cobalt-precorrin-6B C5,C15-methyltransferase: KR100_11510.
12) Cobalt-precorrin 8 <=> Cobyrinate (R05814, EC 5.4.99.60). Catalysed by precorrin-8X/cobalt-precorrin-8 methylmutase: KR100_01200.
13) Cobyrinate => Cob(II)yrinate a,c diamide. Cobyrinate + 2 L-Glutamine + 2 ATP + 2 H2O <=> Cob(II)yrinate a,c diamide + 2 L-Glutamate + 2 ADP + 2 Orthophosphate (R05815, EC 6.3.5.11). Catalysed by cobyrinic acid a,c-diamide synthase: KR100_05955.

Phylloquinone biosynthesis, chorismate (+ phytyl-PP) => phylloquinol (module M00932, partly present)
1) Chorismate <=> Isochorismate (R01717, EC 5.4.4.2). Catalysed by menaquinone-specific isochorismate synthase: KR100_15050.
2) Isochorismate => 2-Succinyl-5-enolpyruvyl-6-hydroxy-3-cyclohexene-1-carboxylate. Isochorismate + 2-Oxoglutarate <=> 2-Succinyl-5-enolpyruvyl-6-hydroxy-3-cyclohexene-1-carboxylate + CO2 (R08165, EC 2.2.1.9). Catalysed by 2-succinyl-5-enolpyruvyl-6-hydroxy-3-cyclohexene-1-carboxylate synthase: KR100_07930.
3) 2-Succinyl-5-enolpyruvyl-6-hydroxy-3-cyclohexene-1-carboxylate => (1R,6R)-6-Hydroxy-2-succinylcyclohexa-2,4-diene-1-carboxylate. Reaction R08166.
4) (1R,6R)-6-Hydroxy-2-succinylcyclohexa-2,4-diene-1-carboxylate => 2-Succinylbenzoate. 2-Succinylbenzoate + H2O <=> (1R,6R)-6-Hydroxy-2-succinylcyclohexa-2,4-diene-1-carboxylate (R04031, EC 4.2.1.113). Catalysed by o-succinylbenzoate synthase: KR100_15040.
5) 2-Succinylbenzoate => 2-Succinylbenzoyl-CoA. ATP + 2-Succinylbenzoate + CoA <=> AMP + Diphosphate + 2-Succinylbenzoyl-CoA (R04030, EC 6.2.1.26). Catalysed by o-succinylbenzoate---CoA ligase: KR100_15035.
6) 2-Succinylbenzoyl-CoA => 1,4-Dihydroxy-2-naphthoyl-CoA. 2-Succinylbenzoyl-CoA <=> 1,4-Dihydroxy-2-naphthoyl-CoA + H2O (R07263, EC 4.1.3.36). Catalysed by naphthoate synthase: KR100_07935.
7) 1,4-Dihydroxy-2-naphthoyl-CoA => 1,4-Dihydroxy-2-naphthoate. 1,4-Dihydroxy-2-naphthoyl-CoA + H2O <=> 1,4-Dihydroxy-2-naphthoate + CoA (R07262, EC 3.1.2.28). Catalysed by 1,4-dihydroxy-2-naphthoyl-CoA hydrolase: KR100_15030.
8) 1,4-Dihydroxy-2-naphthoate => 2-Carboxy-1,4-naphthoquinone. Reaction R12254.
9) 2-Carboxy-1,4-naphthoquinone + Phytyl diphosphate => 2-Phytyl-1,4-naphthoquinone. Phytyl diphosphate + 2-Carboxy-1,4-naphthoquinone <=> 2-Phytyl-1,4-naphthoquinone + Diphosphate + CO2 (R12255, EC 2.5.1.130). Catalysed by 2-carboxy-1,4-naphthoquinone phytyltransferase: KR100_15045.
10) 2-Phytyl-1,4-naphthoquinone => Demethylphylloquinol. 2-Phytyl-1,4-naphthoquinone + NADPH + H+ <=> Demethylphylloquinol + NADP+ (R11061, EC 1.6.5.12). Catalysed by demethylphylloquinone reductase: KR100_14260.
11) Demethylphylloquinol => Phylloquinol. Demethylphylloquinol + S-Adenosyl-L-methionine <=> Phylloquinol + S-Adenosyl-L-homocysteine (R04994, EC 2.1.1.329). Catalysed by demethylphylloquinol methyltransferase: KR100_12025.

Cobalamin biosynthesis, aerobic, uroporphyrinogen III => precorrin 2 => cobyrinate a,c-diamide (module M00925, partly present)
1) Uroporphyrinogen III => Precorrin 2. Reaction R03194 (KR100_00610), as in step 1 of module M00924.
2) Precorrin 2 => Precorrin 3A. S-Adenosyl-L-methionine + Precorrin 2 <=> S-Adenosyl-L-homocysteine + Precorrin 3A + H+ (R03948, EC 2.1.1.130). Catalysed by precorrin-2/cobalt-factor-2 C20-methyltransferase: KR100_12570.
3) Precorrin 3A => Precorrin 3B. Reaction R05217.
4) Precorrin 3B => Precorrin 4. S-Adenosyl-L-methionine + Precorrin 3B <=> S-Adenosyl-L-homocysteine + Precorrin 4 (R05180, EC 2.1.1.131). Catalysed by cobalt-precorrin 5A hydrolase / cobalt-factor III methyltransferase / precorrin-3B C17-methyltransferase: KR100_03140.
5) Precorrin 4 => Precorrin 5. S-Adenosyl-L-methionine + Precorrin 4 <=> S-Adenosyl-L-homocysteine + Precorrin 5 (R05181, EC 2.1.1.133). Catalysed by precorrin-4/cobalt-precorrin-4 C11-methyltransferase: KR100_04725.
6) Precorrin 5 => Precorrin 6X. Reaction R05219.
7) Precorrin 6X => Precorrin 6Y. Precorrin 6Y + NADP+ <=> Precorrin 6X + NADPH + H+ (R05150, EC 1.3.1.54). Catalysed by precorrin-6A/cobalt-precorrin-6A reductase: KR100_05160.
8) Precorrin 6Y => Precorrin 8X. 2 S-Adenosyl-L-methionine + Precorrin 6Y <=> 2 S-Adenosyl-L-homocysteine + Precorrin 8X + CO2 (R05149, EC 2.1.1.132). Catalysed by precorrin-6B C5,15-methyltransferase / cobalt-precorrin-6B C5,C15-methyltransferase: KR100_11510.
9) Precorrin 8X <=> Hydrogenobyrinate (R05177, EC 5.4.99.61). Catalysed by precorrin-8X/cobalt-precorrin-8 methylmutase: KR100_01200.
10) Hydrogenobyrinate => Hydrogenobyrinate a,c diamide. Hydrogenobyrinate + 2 L-Glutamine + 2 ATP + 2 H2O <=> Hydrogenobyrinate a,c diamide + 2 Orthophosphate + 2 L-Glutamate + 2 ADP (R05224, EC 6.3.5.9). Catalysed by cobyrinic acid a,c-diamide synthase: KR100_05955.
